One subsystem of Lactobacillus rossiae DSM 15814 (Tjmoutinho/Lactobacillus), a genome-scale metabolic model of Furfurilactobacillus rossiae DSM 15814: 4 reactions and 3 genes.
The model file names no subsystems; reactions are grouped by the subsystem or pathway that their identifiers have in BiGG, VMH, KEGG or MetaCyc, so a group may be only a fragment of its pathway.

reaction | equation | compartment | EC | gene rule | PMID
(R,R)-Butane-2,3-diol:NAD+ oxidoreductase | NAD + BDOH <=> NADH + H+ + ACTN | cytosol | 1.1.1.4 | 1114972_._6_._peg_._938 | -
(R)-Acetoin racemase | ACTN <=> (S)-Acetoin | cytosol | 5.1.2.4 | 1114972_._6_._peg_._328 | -
Acetoin:NAD+ oxidoreductase | NAD + ACTN <=> NADH + H+ + DTYL | cytosol | 1.1.1.-, 1.1.1.304, 1.1.1.5 | 1114972_._6_._peg_._938 | -
rxn02527 | NADH + H+ + Butanal <=> NAD + n-Butanol | cytosol | 1.1.1.- | 1114972_._6_._peg_._1036 | -

Genes: 1114972_._6_._peg_._938, 1114972_._6_._peg_._328, 1114972_._6_._peg_._1036

Subsystem: Butanoate metabolism